acAMD-5_SEED_model (celawson87/reverseEcology): Inositol phosphate metabolism
Organism: an organism or community that the file does not name
3 reactions and 3 genes.
The model file names no subsystems; reactions are grouped by the subsystem or pathway that their identifiers have in BiGG, VMH, KEGG or MetaCyc, so a group may be only a fragment of its pathway.

- 2-Inosose → H2O + DKDI in the cytosol_0. 2,4,6/3,5-Pentahydroxycyclohexanone hydro-lyase (EC 4.2.1.44), encoded by acAMD-5_CDS_718.
- H2O + DKDI → 5-Deoxy glucuronic acid + H+ in the cytosol_0. rxn12147 (EC 3.7.1.-, 3.7.1.22), encoded by acAMD-5_CDS_966.
- 5-Deoxy glucuronic acid ⇌ DKH in the cytosol_0. rxn12146 (EC 5.3.1.-), encoded by acAMD-5_CDS_715.